Porphyrin and chlorophyll metabolism in Gardnerella vaginalis
Subsystem of 2702.425 (emmamglass/bacterialvaginosis_interactions), a genome-scale metabolic model of Gardnerella vaginalis. It holds 9 reactions and 10 genes.
The model file names no subsystems; reactions are grouped by the subsystem or pathway that their identifiers have in BiGG, VMH, KEGG or MetaCyc, so a group may be only a fragment of its pathway.
The model names genes by KEGG entries, such as fpra:CG447_11805. These are probably homologs, not this organism's own genes.

1. S-Adenosyl-L-Methionine:Cobalt-Precorrin-5B (C1)-Methyltransferase, EC 2.1.1.195
   S-Adenosyl-L-methionine + Cobalt-precorrin 5B <=> S-Adenosyl-homocysteine + Cobalt-precorrin 6 + H+  (cytosol)
   Genes: fpra:CG447_11805 or pth:PTH_0951

2. CobT, EC 2.4.2.21
   Nicotinate ribonucleotide + Dimethylbenzimidazole <=> alpha-Ribazole 5'-phosphate + H+ + Niacin  (cytosol)
   Genes: bpsa:BBU_1201

3. (S)-4-Amino-5-oxopentanoate 4,5-aminomutase, EC 5.4.3.8
   L-Glutamate1-semialdehyde <=> 5-Aminolevulinate  (cytosol)
   Genes: ckp:ckrop_1905

4. adenosylcobyric acid synthase (glutamine-hydrolysing), EC 6.3.5.10
   Adenosyl cobyrinate diamide + 4 H2O + 4 ATP + 4 L-Glutamine <=> Adenosylcobyric acid + 4 ADP + 4 Phosphate + 4 L-Glutamate + 4 H+  (cytosol)
   Genes: dor:Desor_2793

5. 3-vinylbacteriochlorophyllide-a:ferredoxin oxidoreductase
   Chlorophyllide + Reducedferredoxin + 2 H+ <=> 2-deacetyl-2-vinyl bacteriochlorophyllide a + Oxidizedferredoxin  (cytosol)
   Genes: paa:Paes_1535

6. 3-hydroxyethylbacteriochlorophyllide-a:ferredoxin oxidoreductase
   2-devinyl-2-hydroxyethylchlorophyllide a + 2 H+ + Reducedferredoxin <=> 3-Hydroxyethylbacteriochlorophyllide a + Oxidizedferredoxin  (cytosol)
   Genes: paa:Paes_1535

7. Magnesium-protoporphyrin IX chelatase, EC 6.6.1.1
   Mg + Protoporphyrin + H2O + ATP <=> Mg-protoporphyrin IX + ADP + Phosphate + 3 H+  (cytosol)
   Genes: ssan:NX02_18490 or mka:MK0192

8. Anaerobic Cobalt Chelatase, EC 4.99.1.3
   Co2+ + Sirohydrochlorin <=> Cobalt-precorrin 2 + 2 H+  (cytosol)
   Genes: kal:KALB_1452

9. Coproporphyrinogen-Iii:S-Adenosyl-L-Methionine Oxidoreductase(Decarboxylating), EC 1.3.98.3, 1.3.99.22
   CoproporphyrinogenIII + 2 S-Adenosyl-L-methionine <=> ProtoporphyrinogenIX + 2 5'-Deoxyadenosine + 2 CO2 + 2 L-Methionine  (cytosol)
   Genes: sth:STH483